SRR9205717.asm1 (Gibbons-Lab/2021_microbiome_course_data): Cofactor and Prosthetic Group Biosynthesis
Organism: an organism or community that the file does not name
129 reactions and 107 genes.
The model file names no subsystems; reactions are grouped by the subsystem or pathway that their identifiers have in BiGG, VMH, KEGG or MetaCyc, so a group may be only a fragment of its pathway.

1. 4-amino-4-deoxychorismate synthase, EC 2.6.1.85
   Chorismate + L-Glutamine → 4-amino-4-deoxychorismate + L-Glutamate  (cytosol)
   Genes: k141_113_174 or k141_98_86 or k141_98_87 or (k141_113_174 and k141_98_86) or (k141_98_86 and k141_98_87)

2. 4-aminobenzoate synthase, EC 4.1.3.38
   4-amino-4-deoxychorismate → 4-Aminobenzoate + H+ + Pyruvate  (cytosol)
   Genes: k141_113_173 or k141_113_174 or k141_23_91 or k141_98_86

3. Dihydropteroate synthase, EC 2.5.1.15
   4-Aminobenzoate + 6-hydroxymethyl-dihydropterin pyrophosphate → Dihydropteroate + Diphosphate  (cytosol)
   Genes: k141_65_294

4. Dihydrofolate synthase, EC 6.3.2.12, 6.3.2.17
   ATP + Dihydropteroate + L-Glutamate → ADP + 7,8-Dihydrofolate + H+ + Phosphate  (cytosol)
   Genes: k141_31_28

5. Dihydrofolate reductase, EC 1.5.1.3
   7,8-Dihydrofolate + H+ + NADPH ⇌ NADP+ + 5,6,7,8-Tetrahydrofolate  (cytosol)
   Genes: k141_40_105 or k141_40_106 or k141_65_433

6. 1-deoxy-D-xylulose 5-phosphate synthase, EC 2.2.1.7
   Glyceraldehyde 3-phosphate + H+ + Pyruvate → CO2 + 1-deoxy-D-xylulose 5-phosphate  (cytosol)
   Genes: k141_61_50 or k141_95_266

7. 1-deoxy-D-xylulose reductoisomerase, EC 1.1.1.267
   1-deoxy-D-xylulose 5-phosphate + H+ + NADPH → 2-C-methyl-D-erythritol 4-phosphate + NADP+  (cytosol)
   Genes: k141_40_19

8. 2-C-methyl-D-erythritol 4-phosphate cytidylyltransferase, EC 2.7.7.60
   2-C-methyl-D-erythritol 4-phosphate + CTP + H+ → 4-(cytidine 5'-diphospho)-2-C-methyl-D-erythritol + Diphosphate  (cytosol)
   Genes: k141_95_62 or k141_95_98

9. 4-(cytidine 5'-diphospho)-2-C-methyl-D-erythritol kinase, EC 2.7.1.148
   4-(cytidine 5'-diphospho)-2-C-methyl-D-erythritol + ATP → 2-phospho-4-(cytidine 5'-diphospho)-2-C-methyl-D-erythritol + ADP + H+  (cytosol)
   Genes: k141_98_234

10. 2-C-methyl-D-erythritol 2,4-cyclodiphosphate synthase, EC 4.6.1.12
   2-phospho-4-(cytidine 5'-diphospho)-2-C-methyl-D-erythritol → 2-C-methyl-D-erythritol 2,4-cyclodiphosphate + CMP  (cytosol)
   Genes: k141_95_62

11. 2C-methyl-D-erythritol 2,4 cyclodiphosphate dehydratase
   2-C-methyl-D-erythritol 2,4-cyclodiphosphate + NADH → 1-hydroxy-2-methyl-2-(E)-butenyl 4-diphosphate + H2O + NAD+  (cytosol)
   Genes: k141_8_54

12. 1-hydroxy-2-methyl-2-(E)-butenyl 4-diphosphate reductase (dmpp), EC 1.17.1.2
   1-hydroxy-2-methyl-2-(E)-butenyl 4-diphosphate + H+ + NADH → Dimethylallyl diphosphate + H2O + NAD+  (cytosol)
   Genes: k141_67_32

13. Dimethylallyltranstransferase, EC 2.5.1.1
   Dimethylallyl diphosphate + Isopentenyl diphosphate → Geranyl diphosphate + Diphosphate  (cytosol)
   Genes: k141_119_177 or k141_40_124

14. Geranyltranstransferase, EC 2.5.1.10
   Geranyl diphosphate + Isopentenyl diphosphate → Farnesyl diphosphate + Diphosphate  (cytosol)
   Genes: k141_119_177 or k141_40_124 or k141_65_371

15. Octaprenyl pyrophosphate synthase, EC 2.5.1.90
   Farnesyl diphosphate + 5 Isopentenyl diphosphate → All-trans-Octaprenyl diphosphate + 5 Diphosphate  (cytosol)
   Genes: k141_119_177

16. 1,4-dihydroxy-2-naphthoate octaprenyltransferase, EC 2.5.1.74
   1,4-Dihydroxy-2-naphthoate + H+ + All-trans-Octaprenyl diphosphate → 2-Demethylmenaquinol 8 + CO2 + Diphosphate  (cytosol)
   Genes: k141_40_9

17. S-adenosylmethione:2-demthylmenaquinole methyltransferase (menaquinone 8), EC 2.1.1.163
   2-Demethylmenaquinol 8 + S-Adenosyl-L-methionine → S-Adenosyl-L-homocysteine + H+ + Menaquinol 8  (cytosol)
   Genes: k141_37_69

18. Undecaprenyl diphosphate synthase, EC 2.5.1.31
   Farnesyl diphosphate + 8 Isopentenyl diphosphate + H+ → 8 Diphosphate + Undecaprenyl diphosphate  (cytosol)
   Genes: k141_65_371 or (k141_119_177 and k141_65_371)

19. 1-hydroxy-2-methyl-2-(E)-butenyl 4-diphosphate reductase (ipdp), EC 1.17.1.2
   1-hydroxy-2-methyl-2-(E)-butenyl 4-diphosphate + H+ + NADH → H2O + Isopentenyl diphosphate + NAD+  (cytosol)
   Genes: k141_67_32

20. Pyridoxine 5'-phosphate synthase
   1-deoxy-D-xylulose 5-phosphate + NAD+ + O-Phospho-4-hydroxy-L-threonine → CO2 + 2 H2O + H+ + NADH + Pyridoxine 5'-phosphate + Phosphate  (cytosol)
   Genes: k141_95_93 or (k141_67_69 and k141_95_93)

21. Pyridoxine 5'-phosphate oxidase, EC 1.4.3.5
   O2 + Pyridoxine 5'-phosphate → Hydrogen peroxide + Pyridoxal 5'-phosphate  (cytosol)
   Genes: k141_130_158

22. D-alanine transaminase
   D-Alanine + Pyridoxal 5'-phosphate → Pyridoxamine 5'-phosphate + Pyruvate  (cytosol)
   Genes: k141_98_347

23. Pyridoxamine 5'-phosphate oxidase, EC 1.4.3.5
   H2O + O2 + Pyridoxamine 5'-phosphate → Hydrogen peroxide + Ammonium + Pyridoxal 5'-phosphate  (cytosol)
   Genes: k141_130_158

24. Alanine transaminase
   L-Alanine + Pyridoxal 5'-phosphate → Pyridoxamine 5'-phosphate + Pyruvate  (cytosol)
   Genes: k141_98_347

25. Pyridoxal 5-phosphate phosphatase, EC 3.1.3.74
   H2O + Pyridoxal 5'-phosphate → Phosphate + Pyridoxal  (cytosol)
   Genes: k141_104_36

26. Pyridoxine 5-phosphate phosphatase, EC 3.1.3.74
   H2O + Pyridoxine 5'-phosphate → Phosphate + Pyridoxine  (cytosol)
   Genes: k141_104_36

27. Pyridoxine kinase, EC 2.7.1.35
   ATP + Pyridoxine → ADP + H+ + Pyridoxine 5'-phosphate  (cytosol)
   Genes: k141_13_27

28. Thiazole phosphate synthesis
   ATP + L-Cysteine + 1-deoxy-D-xylulose 5-phosphate + L-Tyrosine → 4-Hydroxy-benzyl alcohol + 4-Methyl-5-(2-phosphoethyl)-thiazole + L-Alanine + AMP + CO2 + H2O + H+ + Diphosphate  (cytosol)
   Genes: k141_65_71 or k141_98_259 or k141_98_262 or k141_99_21 or (k141_65_71 and k141_98_259) or (k141_98_259 and k141_98_260 and k141_98_262) or (k141_98_259 and k141_98_260 and k141_98_262 and k141_98_264)

29. Thiamine-phosphate diphosphorylase, EC 2.5.1.3
   2-Methyl-4-amino-5-hydroxymethylpyrimidine diphosphate + 4-Methyl-5-(2-phosphoethyl)-thiazole + H+ → Diphosphate + Thiamin monophosphate  (cytosol)
   Genes: k141_113_147 or k141_98_263

30. Thiamine-phosphate kinase, EC 2.7.4.16
   ATP + Thiamin monophosphate → ADP + Thiamine diphosphate  (cytosol)
   Genes: k141_92_73

31. 2-oxoglutarate decarboxylase, EC 4.1.1.71
   2-Oxoglutarate + H+ + Thiamine diphosphate → CO2 + Succinate semialdehyde-thiamin diphosphate anion  (cytosol)
   Genes: k141_104_38

32. 2-succinyl-6-hydroxy-2,4-cyclohexadiene 1-carboxylate synthase
   Isochorismate + Succinate semialdehyde-thiamin diphosphate anion → 2-Succinyl-6-hydroxy-2,4-cyclohexadiene-1-carboxylate + Pyruvate + Thiamine diphosphate  (cytosol)
   Genes: k141_104_38

33. O-succinylbenzoate-CoA synthase, EC 4.2.1.113
   2-Succinyl-6-hydroxy-2,4-cyclohexadiene-1-carboxylate → H2O + O-Succinylbenzoate  (cytosol)

34. O-succinylbenzoate-CoA ligase, EC 6.2.1.26
   ATP + CoA + O-Succinylbenzoate → AMP + Diphosphate + O-Succinylbenzoyl-CoA  (cytosol)
   Genes: k141_8_421

35. 1,4-dihydroxy-2-napthoyl-CoA synthase
   H+ + O-Succinylbenzoyl-CoA → 1,4-dihydroxy-2-napthoyl-CoA + H2O  (cytosol)
   Genes: k141_104_39

36. 1,4-dihydroxy-2-napthoyl-CoA thioesterase
   1,4-dihydroxy-2-napthoyl-CoA + H2O → CoA + 1,4-Dihydroxy-2-naphthoate + H+  (cytosol)
   Genes: k141_104_36

37. Naphthoate synthase, EC 4.1.3.36
   O-Succinylbenzoyl-CoA → CoA + 1,4-Dihydroxy-2-naphthoate  (cytosol)
   Genes: k141_104_39

38. Thiamin pyrophosphatase, EC 3.6.1.-, 3.6.1.15
   H2O + Thiamine diphosphate → H+ + Phosphate + Thiamin monophosphate  (cytosol)
   Genes: k141_119_38

39. 8-amino-7-oxononanoate synthase, EC 2.3.1.47
   L-Alanine + H+ + Pimeloyl-CoA ⇌ 8-Amino-7-oxononanoate + CO2 + CoA  (cytosol)
   Genes: k141_113_28 or k141_61_15 or k141_61_98

40. Adenosylmethionine-8-amino-7-oxononanoate transaminase, EC 2.6.1.62
   8-Amino-7-oxononanoate + S-Adenosyl-L-methionine ⇌ S-Adenosyl-4-methylthio-2-oxobutanoate + 7,8-Diaminononanoate  (cytosol)
   Genes: k141_61_97

41. Dethiobiotin synthase, EC 6.3.3.3
   ATP + CO2 + 7,8-Diaminononanoate → ADP + Dethiobiotin + 3 H+ + Phosphate  (cytosol)
   Genes: k141_61_101

42. Biotin synthase (ala-L producing)
   L-Cysteine + Dethiobiotin ⇌ L-Alanine + Biotin + 2 H+  (cytosol)
   Genes: k141_61_97

43. Biotin synthase, EC 2.8.1.6
   Dethiobiotin + 2 Sulfur ⇌ Biotin + Hydrogen sulfide  (cytosol)
   Genes: k141_61_97 or k141_99_22

44. Biotin synthase, EC 2.8.1.6
   S-Adenosyl-L-methionine + Dethiobiotin + Sulfur → Biotin + 5'-Deoxyadenosine + H+ + L-Methionine  (cytosol)
   Genes: k141_61_97

45. 5'-deoxyadenosine nuclosidase
   5'-Deoxyadenosine + H2O → 5'-deoxyribose + Adenine  (cytosol)

46. DTBTST
   2 S-Adenosyl-L-methionine + Dethiobiotin + Sulfur → Biotin + 2 5'-Deoxyadenosine + 2 L-Methionine  (cytosol)
   Genes: k141_61_97

47. Glutamyl-tRNA synthetase, EC 6.1.1.17, 6.1.1.24
   ATP + L-Glutamate + TRNA (Glu) → AMP + L-Glutamyl-tRNA(Glu) + Diphosphate  (cytosol)
   Genes: k141_31_18 or k141_73_72

48. Glutamyl-tRNA reductase, EC 1.2.1.70
   L-Glutamyl-tRNA(Glu) + H+ + NADPH → L-Glutamate 1-semialdehyde + NADP+ + TRNA (Glu)  (cytosol)

49. Glutamate-1-semialdehyde aminotransferase, EC 5.4.3.8
   L-Glutamate 1-semialdehyde ⇌ 5-Amino-4-oxopentanoate  (cytosol)

50. Porphobilinogen synthase, EC 4.2.1.24
   2 5-Amino-4-oxopentanoate → 2 H2O + H+ + Porphobilinogen  (cytosol)

51. O-Phospho-4-hydroxy-L-threonine:2-oxoglutarate aminotransferase, EC 2.6.1.52
   L-Glutamate + 2-Oxo-3-hydroxy-4-phosphobutanoate ⇌ 2-Oxoglutarate + O-Phospho-4-hydroxy-L-threonine  (cytosol)
   Genes: k141_127_281

52. 2-succinyl-5-enolpyruvyl-6-hydroxy-3-cyclohexene-1-carboxylate synthase, EC 2.2.1.9
   2-Oxoglutarate + H+ + Isochorismate → 2-succinyl-5-enolpyruvyl-6-hydroxy-3-cyclohexene-1-carboxylate + CO2  (cytosol)
   Genes: k141_104_38

53. 2-succinyl-6-hydroxy-2,4-cyclohexadiene 1-carboxylate synthase, EC 4.2.99.20
   2-succinyl-5-enolpyruvyl-6-hydroxy-3-cyclohexene-1-carboxylate → 2-Succinyl-6-hydroxy-2,4-cyclohexadiene-1-carboxylate + Pyruvate  (cytosol)
   Genes: k141_104_38

54. 4-Hydroxy-L-threonine synthase, EC 4.2.3.1
   H2O + O-Phospho-4-hydroxy-L-threonine → 4-Hydroxy-L-threonine + Phosphate  (cytosol)
   Genes: k141_101_8

55. 4-Hydroxy-L-threonine kinase, EC 2.7.1
   4-Hydroxy-L-threonine + ATP → ADP + H+ + O-Phospho-4-hydroxy-L-threonine  (cytosol)

56. Adenosyl cobinamide kinase, EC 2.7.1.156
   Adenosyl cobinamide + ATP → Adenosyl cobinamide phosphate + ADP + H+  (cytosol)
   Genes: k141_40_171

57. 4-amino-2-methyl-5-phosphomethylpyrimidine synthetase
   5-amino-1-(5-phospho-D-ribosyl)imidazole + H2O + NAD+ → 4-Amino-2-methyl-5-phosphomethylpyrimidine + 2 Formate + 3 H+ + NADH  (cytosol)
   Genes: k141_98_261

58. Phosphomethylpyrimidine kinase, EC 2.7.4.7
   4-Amino-2-methyl-5-phosphomethylpyrimidine + ATP → 2-Methyl-4-amino-5-hydroxymethylpyrimidine diphosphate + ADP  (cytosol)
   Genes: k141_113_147 or k141_13_27

59. Aspartate 1-decarboxylase, EC 4.1.1.11, 4.1.1.15
   L-Aspartate + H+ → Beta-Alanine + CO2  (cytosol)
   Genes: k141_37_16 or k141_81_2

60. Pantothenate synthase, EC 6.3.2.1
   Beta-Alanine + ATP + (R)-Pantoate → AMP + H+ + (R)-Pantothenate + Diphosphate  (cytosol)
   Genes: k141_37_17

61. Pantothenate kinase, EC 2.7.1.33
   ATP + (R)-Pantothenate → D-4'-Phosphopantothenate + ADP + H+  (cytosol)

62. Phosphopantothenate-cysteine ligase, EC 6.3.2.5
   D-4'-Phosphopantothenate + CTP + L-Cysteine → N-((R)-4-Phosphopantothenoyl)-L-cysteine + CMP + H+ + Diphosphate  (cytosol)
   Genes: k141_61_6

63. Phosphopantothenoylcysteine decarboxylase, EC 4.1.1.36
   N-((R)-4-Phosphopantothenoyl)-L-cysteine + H+ → CO2 + Pantetheine 4'-phosphate  (cytosol)
   Genes: k141_61_6

64. Pantetheine-phosphate adenylyltransferase, EC 2.7.7.3
   ATP + H+ + Pantetheine 4'-phosphate → Dephospho-CoA + Diphosphate  (cytosol)
   Genes: k141_8_214

65. Dephospho-CoA kinase, EC 2.7.1.24
   ATP + Dephospho-CoA → ADP + CoA + H+  (cytosol)
   Genes: k141_69_88

66. L-aspartate oxidase
   L-Aspartate + Ubiquinone-8 → H+ + Iminoaspartate + Ubiquinol-8  (cytosol)
   Genes: k141_119_88

67. Quinolinate synthase, EC 2.5.1.72
   Dihydroxyacetone phosphate + Iminoaspartate → 2 H2O + Phosphate + Quinolinate  (cytosol)
   Genes: k141_119_50

68. Nicotinate-nucleotide diphosphorylase (carboxylating), EC 2.4.2.19
   2 H+ + 5-Phospho-alpha-D-ribose 1-diphosphate + Quinolinate → CO2 + Nicotinate D-ribonucleotide + Diphosphate  (cytosol)
   Genes: k141_35_14

69. L-aspartate oxidase
   L-Aspartate + Menaquinone 8 → H+ + Iminoaspartate + Menaquinol 8  (cytosol)
   Genes: k141_119_88

70. L-aspartate oxidase, EC 1.5.99
   L-Aspartate + Fumarate → H+ + Iminoaspartate + Succinate  (cytosol)
   Genes: k141_119_88

71. L-aspartate oxidase, EC 1.4.3.16
   L-Aspartate + O2 → Hydrogen peroxide + H+ + Iminoaspartate  (cytosol)
   Genes: k141_119_88

72. 6-carboxyhexanoate-CoA ligase, EC 6.2.1.14
   ATP + CoA + Pimelate → AMP + Pimeloyl-CoA + Diphosphate  (cytosol)

73. 3,4-Dihydroxy-2-butanone-4-phosphate synthase, EC 4.1.99.12
   D-Ribulose 5-phosphate → 3,4-dihydroxy-2-butanone 4-phosphate + Formate  (cytosol)
   Genes: k141_72_7

74. Riboflavin synthase, EC 2.5.1.78, 2.5.1.9
   4-(1-D-Ribitylamino)-5-aminouracil + 3,4-dihydroxy-2-butanone 4-phosphate → 6,7-Dimethyl-8-(1-D-ribityl)lumazine + 2 H2O + Phosphate  (cytosol)
   Genes: k141_31_12 or k141_37_38 or (k141_31_12 and k141_37_38)

75. Riboflavin synthase, EC 2.5.1.9
   2 6,7-Dimethyl-8-(1-D-ribityl)lumazine → 4-(1-D-Ribitylamino)-5-aminouracil + Riboflavin C17H20N4O6  (cytosol)
   Genes: k141_31_12 or k141_37_38 or (k141_31_12 and k141_37_38)

76. Riboflavin kinase, EC 2.7.1.26
   ATP + Riboflavin C17H20N4O6 → ADP + FMN C17H19N4O9P + H+  (cytosol)
   Genes: k141_8_69

77. FMN adenylyltransferase, EC 2.7.7.2
   ATP + FMN C17H19N4O9P + H+ → FAD + Diphosphate  (cytosol)
   Genes: k141_8_69

78. FMN reductase, EC 1.5.1.-, 1.5.1.38, 1.5.1.39
   FMN C17H19N4O9P + H+ + NADPH → Reduced FMN + NADP+  (cytosol)
   Genes: k141_61_55 or k141_98_71

79. 2 3 dihydroxybenzoylserine hydrolase
   2,3-dihydroxybenzoylserine + H2O → 2,3-Dihydroxybenzoate + L-Serine  (cytosol)

80. 2,3-dihydro-2,3-dihydroxybenzoate dehydrogenase, EC 1.3.1.28
   2,3-Dihydro-2,3-dihydroxybenzoate + NAD+ ⇌ 2,3-Dihydroxybenzoate + H+ + NADH  (cytosol)
   Genes: k141_65_433

81. 1-Deoxy-D-xylulose kinase, EC 2.7.1
   ATP + 1-deoxy-D-xylulose → ADP + 1-deoxy-D-xylulose 5-phosphate + H+  (cytosol)
   Genes: k141_113_145 or k141_64_9

82. Erythrose 4-phosphate dehydrogenase, EC 1.2.1.72
   D-Erythrose 4-phosphate + H2O + NAD+ ⇌ 4-Phospho-D-erythronate + 2 H+ + NADH  (cytosol)
   Genes: k141_37_28

83. Erythronate 4-phosphate (4per) dehydrogenase, EC 1.1.1.290
   4-Phospho-D-erythronate + NAD+ ⇌ H+ + NADH + 2-Oxo-3-hydroxy-4-phosphobutanoate  (cytosol)
   Genes: k141_35_3 or k141_65_13

84. GDP diphosphokinase, EC 2.7.6.5
   ATP + GDP → AMP + H+ + Guanosine 3',5'-bis(diphosphate)  (cytosol)
   Genes: k141_95_194 or k141_98_300

85. Guanosine-3',5'-bis(diphosphate) 3'-diphosphatase, EC 3.1.7.2
   H2O + Guanosine 3',5'-bis(diphosphate) → GDP + Diphosphate  (cytosol)
   Genes: k141_67_38 or k141_95_194

86. Glutathione oxidoreductase, EC 1.8.1.7
   Oxidized glutathione + H+ + NADPH ⇌ 2 Reduced glutathione + NADP+  (cytosol)
   Genes: k141_109_43 or k141_8_28

87. Formaldehyde glutathione ligase (spontaneous), EC 4.4.1.22
   Formaldehyde + Reduced glutathione ⇌ Hydroxymethylglutathione  (cytosol)
   Genes: none (spontaneous)

88. Formaldehyde dehydrogenase, EC 1.1.1.284
   Hydroxymethylglutathione + NAD+ ⇌ S-Formylglutathione + H+ + NADH  (cytosol)
   Genes: k141_13_90 or k141_65_237

89. S-Formylglutathione hydralase, EC 3.1.2.12
   S-Formylglutathione + H2O → Formate + Reduced glutathione + H+  (cytosol)
   Genes: k141_100_81

90. Glutathione hydralase (periplasmic), EC 3.4.19.13
   Reduced glutathione + H2O → Cys Gly + L-Glutamate  (periplasm)

91. GTP cyclohydrolase I, EC 3.5.4.16
   GTP + H2O → 2-Amino-4-hydroxy-6-(erythro-1,2,3-trihydroxypropyl)dihydropteridine triphosphate + Formate + H+  (cytosol)
   Genes: k141_95_106

92. Dihydroneopterin triphosphate pyrophosphatase, EC 3.6.1.67
   2-Amino-4-hydroxy-6-(erythro-1,2,3-trihydroxypropyl)dihydropteridine triphosphate + H2O → Dihydroneopterin monophosphate + H+ + Diphosphate  (cytosol)
   Genes: k141_127_265 or k141_8_343 or k141_99_11

93. Dihydroneopterin monophosphate dephosphorylase, EC 3.6.1.-
   Dihydroneopterin monophosphate + H2O → Dihydroneopterin + Phosphate  (cytosol)
   Genes: k141_127_265 or k141_99_11

94. Dihydroneopterin aldolase reversible, EC 4.1.2.25
   Dihydroneopterin ⇌ 6-hydroxymethyl dihydropterin + Glycolaldehyde  (cytosol)
   Genes: k141_130_91

95. 6-hydroxymethyl-dihydropterin pyrophosphokinase, EC 2.7.6.3
   6-hydroxymethyl dihydropterin + ATP → 6-hydroxymethyl-dihydropterin pyrophosphate + AMP + H+  (cytosol)
   Genes: k141_119_115 or k141_65_294

96. GTP cyclohydrolase II (25drapp), EC 3.5.4.25
   GTP + 3 H2O → 2,5-Diamino-6-(ribosylamino)-4-(3H)-pyrimidinone 5'-phosphate + Formate + 2 H+ + Diphosphate  (cytosol)
   Genes: k141_72_7

97. Diaminohydroxyphosphoribosylaminopryrimidine deaminase (25drapp), EC 3.5.4.26
   2,5-Diamino-6-(ribosylamino)-4-(3H)-pyrimidinone 5'-phosphate + H2O + H+ → 5-Amino-6-(5'-phosphoribosylamino)uracil + Ammonium  (cytosol)
   Genes: k141_65_373

98. 5-amino-6-(5-phosphoribosylamino)uracil reductase, EC 1.1.1.193
   5-Amino-6-(5'-phosphoribosylamino)uracil + H+ + NADPH → 5-Amino-6-(5'-phosphoribitylamino)uracil + NADP+  (cytosol)
   Genes: k141_65_373

99. Pyrimidine phosphatase, EC 3.1.3.-, 3.1.3.104
   5-Amino-6-(5'-phosphoribitylamino)uracil + H2O → 4-(1-D-Ribitylamino)-5-aminouracil + Phosphate  (cytosol)
   Genes: k141_95_313 or (k141_31_12 and k141_37_38)

100. GTP diphosphokinase, EC 2.7.6.5
   ATP + GTP → AMP + Guanosine 3'-diphosphate 5'-triphosphate + H+  (cytosol)
   Genes: k141_95_194 or k141_98_300

101. Guanosine 3'-diphosphate 5'-triphosphate 3'-diphosphatase, EC 3.1.7.2
   Guanosine 3'-diphosphate 5'-triphosphate + H2O → GTP + Diphosphate  (cytosol)
   Genes: k141_67_38 or k141_95_194

102. Hydroxyethylthiazole kinase, EC 2.7.1.50
   4-Methyl-5-(2-hydroxyethyl)-thiazole + ATP → 4-Methyl-5-(2-phosphoethyl)-thiazole + ADP + H+  (cytosol)
   Genes: k141_98_263 or k141_99_21

103. Hydroxymethylpyrimidine kinase (ATP), EC 2.7.1.49
   4-Amino-5-hydroxymethyl-2-methylpyrimidine + ATP → 4-Amino-2-methyl-5-phosphomethylpyrimidine + ADP + H+  (cytosol)
   Genes: k141_113_147

104. Isochorismate synthase, EC 5.4.4.2
   Chorismate ⇌ Isochorismate  (cytosol)
   Genes: k141_104_37 or k141_104_38

105. Isochorismatase, EC 3.3.2.1
   H2O + Isochorismate → 2,3-Dihydro-2,3-dihydroxybenzoate + Pyruvate  (cytosol)

106. Lipoate-ATP adenylate transferase, EC 2.7.7.63, 6.3.1.20
   ATP + Lipoate + H+ → Lipoyl-AMP + Diphosphate  (cytosol)
   Genes: k141_34_30

107. Lipoyl-adenylate protein ligase
   Lipoyl-AMP → AMP + Lipoate (protein bound)  (cytosol)
   Genes: k141_34_30

108. 3-methyl-2-oxobutanoate hydroxymethyltransferase, EC 2.1.2.11
   3-Methyl-2-oxobutanoate + H2O + 5,10-Methylenetetrahydrofolate → 2-Dehydropantoate + 5,6,7,8-Tetrahydrofolate  (cytosol)
   Genes: k141_98_298

109. 2-dehydropantoate 2-reductase, EC 1.1.1.169
   2-Dehydropantoate + H+ + NADPH → NADP+ + (R)-Pantoate  (cytosol)
   Genes: k141_40_140

110. NAD diphosphatase, EC 3.6.1.22, 3.6.1.9
   H2O + NAD+ → AMP + 2 H+ + NMN  (cytosol)
   Genes: k141_113_3 or k141_35_32

111. Nicotinamide-nucleotide adenylyltransferase, EC 2.7.7.1, 2.7.7.18
   ATP + H+ + NMN → NAD+ + Diphosphate  (cytosol)
   Genes: k141_40_11

112. Nicotinamide-nucleotide amidase, EC 3.5.1.42
   H2O + NMN → Ammonium + Nicotinate D-ribonucleotide  (cytosol)
   Genes: k141_107_23

113. NAD kinase, EC 2.7.1.23
   ATP + NAD+ → ADP + H+ + NADP+  (cytosol)
   Genes: k141_95_92

114. NAD nucleosidase, EC 3.2.2.5, 3.2.2.6, 3.5.1.-
   H2O + NAD+ → ADPribose + H+ + Nicotinamide  (cytosol)

115. Nicotinamidase, EC 3.5.1.19
   H2O + Nicotinamide → Nicotinate + Ammonium  (cytosol)
   Genes: k141_101_42

116. Nicotinic acid mononucleotide pyrophosphorylase, EC 6.3.4.21
   ATP + H2O + Nicotinate + 5-Phospho-alpha-D-ribose 1-diphosphate → ADP + Nicotinate D-ribonucleotide + Phosphate + Diphosphate  (cytosol)
   Genes: k141_131_10

117. NAD synthase (nh3), EC 6.3.1.5, 6.3.5.1
   ATP + Deamino-NAD+ + Ammonium → AMP + H+ + NAD+ + Diphosphate  (cytosol)
   Genes: k141_41_33

118. Pyridoxamine kinase, EC 2.7.1.35
   ATP + Pyridoxamine → ADP + H+ + Pyridoxamine 5'-phosphate  (cytosol)
   Genes: k141_13_27

119. Thiamine kinase, EC 2.7.1.89
   ATP + Thiamin → ADP + H+ + Thiamin monophosphate  (cytosol)

120. Tyrosine lyase, EC 4.1.99.19
   S-Adenosyl-L-methionine + NADPH + L-Tyrosine → P-Cresol + 5'-Deoxyadenosine + Dehydroglycine + H+ + L-Methionine + NADP+  (cytosol)
   Genes: k141_98_262

121. Uroporphyrinogen-III synthase, EC 4.2.1.75
   Hydroxymethylbilane → H2O + Uroporphyrinogen III  (cytosol)

122. Uroporphyrinogen methyltransferase, EC 2.1.1.107
   2 S-Adenosyl-L-methionine + Uroporphyrinogen III → 2 S-Adenosyl-L-homocysteine + Dihydrosirohydrochlorin + H+  (cytosol)
   Genes: k141_101_64

123. Sirohydrochlorin dehydrogenase (NAD), EC 1.3.1.76
   Dihydrosirohydrochlorin + NAD+ → H+ + NADH + Sirohydrochlorin  (cytosol)
   Genes: k141_101_64

124. Sirohydrochlorin ferrochelatase, EC 4.99.1.4
   Fe2+ + Sirohydrochlorin → 3 H+ + Siroheme  (cytosol)
   Genes: k141_101_64

125. Uroporphyrinogen decarboxylase (uroporphyrinogen III), EC 4.1.1.37
   4 H+ + Uroporphyrinogen III → 4 CO2 + Coproporphyrinogen III  (cytosol)

126. Coproporphyrinogen oxidase (O2 required), EC 1.3.3.3
   Coproporphyrinogen III + 2 H+ + O2 → 2 CO2 + 2 H2O + Protoporphyrinogen IX  (cytosol)
   Genes: k141_101_156

127. Protoporphyrinogen oxidase (aerobic), EC 1.3.3.4
   1.5 O2 + Protoporphyrinogen IX → 3 H2O + Protoporphyrin  (cytosol)
   Genes: k141_65_374

128. Ferrochelatase, EC 4.99.1.1
   Fe2+ + Protoporphyrin → 2 H+ + Protoheme  (cytosol)
   Genes: k141_127_345

129. Oxygen Independent coproporphyrinogen-III oxidase, EC 1.3.98.3, 1.3.99.22
   2 S-Adenosyl-L-methionine + Coproporphyrinogen III → 2 CO2 + 2 5'-Deoxyadenosine + 2 L-Methionine + Protoporphyrinogen IX  (cytosol)
   Genes: k141_101_156 or k141_61_39